Polyamine Metabolism in Thermus thermophilus HB8
Subsystem of Thermus thermophilus HB8 SEED model (ModelSEED/ProjectNotebooks), a genome-scale metabolic model of Thermus thermophilus HB8. It holds 5 reactions and 6 genes.

1. L-Arginine carboxy-lyase (rxn00405), EC 4.1.1.19
   L-Arginine + H+ -> CO2 + Agmatine  (cytosol)
   Genes: peg.1952

2. Agmatine amidinohydrolase (rxn00858), EC 3.5.3.11
   H2O + Agmatine <-> Urea + Putrescine  (cytosol)
   Genes: peg.1298

3. S-Adenosylmethioninamine:putrescine 3-aminopropyltransferase (rxn01406), EC 2.5.1.16
   Putrescine + S-Adenosylmethioninamine <-> H+ + 5-Methylthioadenosine + Spermidine  (cytosol)
   Genes: peg.881

4. Methylthioadenosine methylthioribohydrolase (rxn01021), EC 3.2.2.9
   H2O + 5-Methylthioadenosine <-> Adenine + 5-Methylthio-D-ribose  (cytosol)
   Genes: peg.1862

5. S-Adenosyl-L-methionine carboxy-lyase (rxn00127), EC 4.1.1.50
   S-Adenosyl-L-methionine + H+ -> CO2 + S-Adenosylmethioninamine  (cytosol)
   Genes: (peg.1768) or (peg.882)